Path2Models BMID000000142005: Polyketide sugar unit biosynthesis
Organism: Myxococcus fulvus (strain ATCC BAA-855 / HW-1)
4 reactions and 9 genes.
The model assigns no subsystems; reactions are grouped by the KEGG pathway of their KEGG reaction, so a group may be only a fragment of its pathway. Arrows are two-way because the pipeline did not curate directions.

- H(+) + dTDP-4-dehydro-6-deoxy-L-mannose(2-) + NADPH ⇌ NADP(+) + dTDP-6-deoxy-beta-L-mannose in the intracellular. dTDP-6-deoxy-L-talose:NADP+ 4-oxidoreductase (EC 1.1.1.133, 1.1.1.134), encoded by LILAB_31005 or MetaCyc_GJEO_6204_MONOMER.
- dTDP-4-dehydro-6-deoxy-L-mannose(2-) ⇌ dTDP-4-dehydro-6-deoxy-alpha-D-glucose in the intracellular. dTDP-4-dehydro-6-deoxy-D-glucose 3,5-epimerase (EC 5.1.3.13), encoded by LILAB_30995 or MetaCyc_GJEO_6202_MONOMER.
- H2O + dTDP-4-dehydro-6-deoxy-alpha-D-glucose ⇌ dTDP-alpha-D-glucose in the intracellular. dTDPglucose 4,6-hydro-lyase (EC 4.2.1.46), encoded by LILAB_25505 or LILAB_31010 or MetaCyc_GJEO_6205_MONOMER.
- H(+) + diphosphate(3-) + dTDP-alpha-D-glucose ⇌ H(+) + dTTP(3-) + alpha-D-glucose 1-phosphate(2-) in the intracellular. dTTP:alpha-D-glucose-1-phosphate thymidylyltransferase (EC 2.7.7.24, 2.7.7.33), encoded by LILAB_31000 or MetaCyc_GJEO_6203_MONOMER.

Genes: LILAB_31005, MetaCyc_GJEO_6204_MONOMER, LILAB_30995, MetaCyc_GJEO_6202_MONOMER, LILAB_25505, LILAB_31010, MetaCyc_GJEO_6205_MONOMER, LILAB_31000, MetaCyc_GJEO_6203_MONOMER